One subsystem of Path2Models BMID000000142131, a genome-scale metabolic model of Spirochaeta thermophila (strain ATCC 700085 / DSM 6578 / Z-1203): 6 reactions and 3 genes.
The model assigns no subsystems; reactions are grouped by the KEGG pathway of their KEGG reaction, so a group may be only a fragment of its pathway. Arrows are two-way because the pipeline did not curate directions.

1. R07771, EC 2.7.7.63
   AMP + a [lipoyl-carrier protein] N6-lipoyl-L-lysine ⇌ lipoyl-AMP(1-) + apoprotein  (intracellular)
   Genes: Spith_2269

2. ATP:lipoate adenylyltransferase, EC 2.7.7.63
   H(+) + lipoate + ATP ⇌ diphosphate(3-) + lipoyl-AMP(1-)  (intracellular)
   Genes: Spith_2269

3. lipoyl-[acp]:protein N6-lipoyltransferase, EC 2.3.1.181
   holo-[acyl-carrier protein] + a [lipoyl-carrier protein] N6-lipoyl-L-lysine ⇌ Lipoyl-[acp] + apoprotein  (intracellular)
   Genes: Spith_0418

4. octanoyl-[acp]:sulfur sulfurtransferase, EC 2.8.1.8
   2 5'-deoxyadenosine + 2 L-methionine zwitterion + Lipoyl-[acp] ⇌ 2 S-adenosyl-L-methionine + 2 a sulfur acceptor + octanoyl-[acyl-carrier protein]  (intracellular)
   Genes: Spith_0294

5. protein N6-(octanoyl)lysine:sulfur sulfurtransferase, EC 2.8.1.8
   2 5'-deoxyadenosine + 2 L-methionine zwitterion + a [lipoyl-carrier protein] N6-lipoyl-L-lysine ⇌ 2 S-adenosyl-L-methionine + Protein N6-(octanoyl)lysine + 2 a sulfur acceptor  (intracellular)
   Genes: Spith_0294

6. octanoyl-[acp]:protein N6-octanoyltransferase, EC 2.3.1.181
   apoprotein + octanoyl-[acyl-carrier protein] ⇌ Protein N6-(octanoyl)lysine + holo-[acyl-carrier protein]  (intracellular)
   Genes: Spith_0418

Genes: Spith_0294, Spith_0418, Spith_2269

Subsystem: Lipoic acid metabolism